One subsystem of output (mishakula-group/BioEMMA_article), a genome-scale metabolic model of an organism or community that the file does not name: 3 reactions and 4 genes.

1. S-adenosyl-L-methionine:tRNA 5-methylaminomethyl-2-thiouridinemethyltransferase, EC 2.1.1.61
   S-Adenosyl-L-methionine + tRNA containing 5-aminomethyl-2-thiouridine → H+ + S-Adenosyl-homocysteine + tRNA containing 5-methylaminomethyl-2-thiouridylate  (cytosol)
   Genes: BJKHBEAE_00980

2. RXN-9787, EC 2.8.1.7
   L-Cysteine + a [ThiI sulfur-carrier protein]-L-cysteine → L-Alanine + a ThiI persulfide  (cytosol)
   Genes: BJKHBEAE_00309 or BJKHBEAE_00862 or BJKHBEAE_01174

3. RXN-9788, EC 2.8.1.7
   2 Reducedferredoxin + a ThiI persulfide + Adenylated-ThiS-Proteins → AMP + 2 Oxidizedferredoxin + a [ThiI sulfur-carrier protein]-L-cysteine + C-terminal Gly-NH-CH(2)-C(O)SH residue  (cytosol)
   Genes: BJKHBEAE_00309 or BJKHBEAE_00862 or BJKHBEAE_01174

Subsystem: tRNA-uridine 2-thiolation and selenation (bacteria)